One subsystem of AGORA2 Escherichia coli KTE124, a genome-scale metabolic model of Escherichia coli KTE124, version 2.01: 38 reactions and 71 genes.

1. 6-phospho-beta-glucosidase, EC 3.2.1.86
   H2O + Salicin 6-phosphate → 2-(Hydroxymethyl)phenol + D-Glucose 6-phosphate  (cytosol)
   Genes: WP_001350137.1 or WP_000012597.1 or WP_000078752.1 or WIM_RS08595 or WIM_RS04140 or WIM_RS15825 or WP_000643258.1
   MetaNetX MNXR68225

2. alpha-D-Glucose 6-phosphate ketol-isomerase, EC 5.3.1.9
   D-Glucose 6-phosphate ⇌ beta-D-glucose 6-phosphate  (cytosol)
   Genes: WIM_RS02535 or WP_000790016.1
   MetaNetX MNXR69084

3. beta-D-Glucose 6-phosphate ketol-isomerase, EC 5.3.1.9
   beta-D-glucose 6-phosphate ⇌ D-Fructose 6-phosphate  (cytosol)
   Genes: WP_000790016.1 or WIM_RS02535
   MetaNetX MNXR82946

4. Phosphofructokinase, EC 2.7.1.11
   ATP + D-Fructose 6-phosphate → ADP + D-Fructose 1,6-bisphosphate + H+  (cytosol)
   Genes: 1169381.3.1932_23.peg or 1169381.3.4368_22.peg
   MetaNetX MNXR102507

5. Fructose-Bisphosphate Aldolase, EC 4.1.2.13
   D-Fructose 1,6-bisphosphate ⇌ Dihydroxyacetone phosphate + Glyceraldehyde 3-phosphate  (cytosol)
   Genes: 1169381.3.2440_4.peg or 1169381.3.3226_5.peg or 1169381.3.3860_5.peg
   Rhea 14732; KEGG R01068; MetaNetX MNXR99459

6. Triose-Phosphate Isomerase, EC 5.3.1.1
   Dihydroxyacetone phosphate ⇌ Glyceraldehyde 3-phosphate  (cytosol)
   Genes: 1169381.3.4371_45.peg
   KEGG R01015; MetaNetX MNXR104918

7. Glyceraldehyde-3-Phosphate Dehydrogenase, EC 1.2.1.12, 1.2.1.59
   Glyceraldehyde 3-phosphate + NAD+ + phosphate ⇌ 3-Phospho-D-glyceroyl phosphate + H+ + NADH  (cytosol)
   Genes: 1169381.3.1577_11.peg
   Rhea 10303; KEGG R01061; MetaNetX MNXR100040

8. Acylphosphatase, EC 3.6.1.7
   3-Phospho-D-glyceroyl phosphate + H2O → 3-Phospho-D-glycerate + H+ + phosphate  (cytosol)
   Genes: WIM_RS18640
   KEGG R01515; MetaNetX MNXR95410

9. Phosphoglycerate Kinase, EC 2.7.2.3
   3-Phospho-D-glycerate + ATP ⇌ 3-Phospho-D-glyceroyl phosphate + ADP  (cytosol)
   Genes: 1169381.3.3227_30.peg
   Rhea 14804; KEGG R01512; MetaNetX MNXR102538

10. Diphosphoglyceromutase, EC 5.4.2.4
   3-Phospho-D-glyceroyl phosphate ⇌ 2,3-bisphosphonato-D-glycerate(5-) + H+  (cytosol)
   Genes: WIM_RS12450
   MetaNetX MNXR97765

11. Phosphoglycerate Mutase, EC 5.4.2.1, 5.4.2.11, 5.4.2.12
   D-Glycerate 2-phosphate ⇌ 3-Phospho-D-glycerate  (cytosol)
   Genes: 1169381.3.102_33.peg or 1169381.3.853_33.peg
   Rhea 15904; KEGG R01518; MetaNetX MNXR102547

12. Fructose-Bisphosphatase, EC 3.1.3.11
   D-Fructose 1,6-bisphosphate + H2O → D-Fructose 6-phosphate + phosphate  (cytosol)
   Genes: 1169381.3.3236_10.peg or 1169381.3.4377_10.peg or 1169381.3.4734_8.peg
   MetaNetX MNXR99465

13. Glucose-6-Phosphate Isomerase, EC 5.3.1.9
   D-Glucose 6-phosphate ⇌ D-Fructose 6-phosphate  (cytosol)
   Genes: 1169381.3.4485_27.peg
   MetaNetX MNXR102535

14. phosphoglucomutase, EC 5.4.2.2
   beta D-Glucose 1-phosphate ⇌ beta-D-glucose 6-phosphate  (cytosol)
   Genes: (WP_000775772.1 or WIM_RS16675) or (WIM_RS16675 or WP_000775772.1)
   MetaNetX MNXR6562

15. Phosphoglucomutase, EC 5.4.2.2, 5.4.2.5, 5.4.2.8
   D-Glucose 1-phosphate ⇌ D-Glucose 6-phosphate  (cytosol)
   Genes: WIM_RS19910 or (WP_000775772.1 or WIM_RS16675)
   KEGG R08639; MetaNetX MNXR102548

16. Salicin 6 phosphate glucohydrolase, EC 3.2.1.86
   H2O + Salicin 6-phosphate → 2-(Hydroxymethyl)phenol + beta-D-glucose 6-phosphate  (cytosol)
   Genes: (WP_000078752.1 or WP_000012597.1 or WP_001350137.1 or WIM_RS04140 or WIM_RS08595 or WP_000643258.1 or WIM_RS15825) or (WP_001350137.1 or WP_000012597.1 or WP_000078752.1 or WIM_RS08595 or WIM_RS04140 or WIM_RS15825 or WP_000643258.1)
   MetaNetX MNXR54928

17. Arbutin 6-phosphate glucohydrolase, EC 3.2.1.86
   Arbutin 6-phosphate + H2O → D-Glucose 6-phosphate + Hydroquinone  (cytosol)
   Genes: WIM_RS04140 or WIM_RS08595 or WP_000078752.1 or WP_000012597.1 or WP_001350137.1 or WP_000643258.1 or WIM_RS15825
   MetaNetX MNXR80352

18. Arbutin 6-phosphate glucohydrolase, EC 3.2.1.86
   Arbutin 6-phosphate + H2O → beta-D-glucose 6-phosphate + Hydroquinone  (cytosol)
   Genes: (WP_001350137.1 or WP_000012597.1 or WP_000078752.1 or WIM_RS08595 or WIM_RS04140 or WIM_RS15825 or WP_000643258.1) or (WP_000078752.1 or WP_001350137.1 or WP_000012597.1 or WIM_RS04140 or WIM_RS08595 or WP_000643258.1 or WIM_RS15825)
   MetaNetX MNXR79708

19. alpha-D-Hexose 1-phosphate 1,6-phosphomutase
   alpha-D-Hexose 1-phosphate ⇌ alpha-D-Hexose 6-phosphate  (cytosol)
   Genes: WIM_RS16675 or WP_000775772.1

20. alcohol dehydrogenase (ethanol), EC 1.1.1.1, 1.1.1.71
   Ethanol + NAD+ ⇌ Acetaldehyde + H+ + NADH  (cytosol)
   Genes: (WIM_RS04930 or WP_000234746.1 or WP_001288714.1 or WIM_RS17045 or WIM_RS03315 or WP_001528388.1 or WP_000737369.1 or WIM_RS19970 or WIM_RS01210 or WIM_RS21635 or WIM_RS15990) or (WIM_RS03315 or WIM_RS17045 or WP_001528388.1 or WP_000234746.1 or WIM_RS04930 or WP_001288714.1 or WIM_RS21635 or WIM_RS01210 or WIM_RS15990 or WP_000737369.1 or WIM_RS19970)
   Rhea 25293; KEGG R00754; MetaNetX MNXR95725

21. Aldehyde Dehydrogenase (Acetaldehyde, NAD), EC 1.2.1.3, 1.2.1.5
   Acetaldehyde + H2O + NAD+ → Acetate + 2 H+ + NADH  (cytosol)
   Genes: WP_000153502.1 or WP_000183973.1 or WP_000115964.1
   Rhea 25297; KEGG R00710; MetaNetX MNXR95749

22. Acetyl Coenzyme A Synthetase, EC 6.2.1.1
   Acetate + ATP + CoA → Acetyl-CoA + AMP + Diphosphate  (cytosol)
   Genes: WP_000078223.1 or WIM_RS02245
   Rhea 23179; KEGG R00235; MetaNetX MNXR95413

23. pyruvate dehydrogenase (dihydrolipoamide) reversible, EC 2.3.1.12
   S-Acetyldihydrolipoamide + CoA ⇌ Acetyl-CoA + dihydrolipoamide  (cytosol)
   Genes: WIM_RS22520
   MetaNetX MNXR55828

24. pyruvate dehydrogenase (dihydrolipoamide dehydrogenase), EC 1.8.1.4
   dihydrolipoamide + NAD+ → H+ + lipoamide + NADH  (cytosol)
   Genes: WIM_RS22515 or WIM_RS02355 or WIM_RS22515 or WIM_RS21755
   MetaNetX MNXR55548

25. aldehyde dehydrogenase D glyceraldehyde NAD
   D-Glyceraldehyde + H2O + NAD+ → D-glycerate + 2 H+ + NADH  (cytosol)
   Genes: WP_000153502.1 or WP_000115964.1 or WP_000183973.1

26. 6-phospho-beta-glucosidase, EC 3.2.1.86
   6-Phospho-beta-D-glucosyl-(1,4)-D-glucose + H2O → D-Glucose 6-phosphate + D-glucose  (cytosol)
   Genes: (WIM_RS04140 or WIM_RS08595 or WP_000078752.1 or WP_001350137.1 or WP_000012597.1 or WP_000643258.1 or WIM_RS15825) or (WP_000643258.1 or WIM_RS15825 or WP_000078752.1 or WP_000012597.1 or WP_001350137.1 or WIM_RS04140 or WIM_RS08595)
   MetaNetX MNXR93692

27. aldose 1-epimerase (glucose), reversible, EC 5.1.3.3
   beta D-glucose ⇌ D-glucose  (cytosol)
   Genes: (WIM_RS19645 or WIM_RS03300) or WIM_RS19630
   MetaNetX MNXR93728

28. Hexokinase (D-Glucose:ATP), EC 2.7.1.1, 2.7.1.2
   ATP + D-glucose → ADP + D-Glucose 6-phosphate + H+  (cytosol)
   Genes: WP_000170355.1 or WIM_RS10860
   Rhea 17828; KEGG R00299; MetaNetX MNXR100612

29. Enolase, EC 4.2.1.11
   D-Glycerate 2-phosphate ⇌ H2O + Phosphoenolpyruvate  (cytosol)
   Genes: 1169381.3.3071_3.peg
   Rhea 10167; KEGG R00658; MetaNetX MNXR97932

30. Pyruvate Kinase, EC 2.7.1.40
   ADP + H+ + Phosphoenolpyruvate → ATP + Pyruvate  (cytosol)
   Genes: 1169381.3.1883_36.peg or 1169381.3.2072_36.peg
   Rhea 18160; KEGG R00200; MetaNetX MNXR103371

31. L-Lactate Dehydrogenase, EC 1.1.1.27
   L-lactate + NAD+ ⇌ H+ + NADH + Pyruvate  (cytosol)
   Genes: (WIM_RS04800 or WIM_RS12680) or (WIM_RS04800 or WIM_RS12680)
   Rhea 23447; KEGG R00703; MetaNetX MNXR101040

32. phosphoenolpyruvate synthase, EC 2.7.9.2
   ATP + H2O + Pyruvate → AMP + 2 H+ + Phosphoenolpyruvate + phosphate  (cytosol)
   Genes: WP_000069372.1 or WIM_RS14720
   MetaNetX MNXR4414

33. fructose-1-phosphate kinase, EC 2.7.1.56
   ATP + D-Fructose 1-phosphate → ADP + D-Fructose 1,6-bisphosphate + H+  (cytosol)
   Genes: ((WIM_RS11880 or WP_000091263.1) and unknown gene) or (WIM_RS19640 or WP_000053414.1)
   MetaNetX MNXR2301

34. Glucose-1-phosphatase, irreversible
   D-Glucose 1-phosphate + H2O → D-glucose + phosphate  (cytosol)
   Genes: WIM_RS18515 or WIM_RS16405

35. glucose-1-phosphate adenylyltransferase, EC 2.7.7.27
   ATP + D-Glucose 1-phosphate + H+ → ADP alpha-D-glucoside(2-) + Diphosphate  (cytosol)
   Genes: unknown gene and (WIM_RS05765 or WP_000253975.1)
   MetaNetX MNXR33815

36. ATPD-glucose 6-phosphotransferase, EC 2.7.1.1
   ATP + beta D-glucose → ADP + beta-D-glucose 6-phosphate + H+  (cytosol)
   Genes: WP_000170355.1 or WIM_RS10860
   MetaNetX MNXR5673

37. 3-Phospho-D-erythronate hydro-lyase
   3-Phospho-D-erythronate ⇌ H2O + Phosphoenol-4-deoxy-3-tetrulosonate  (cytosol)
   Genes: WIM_RS11420 or WP_001255606.1

38. Phosphofructokinase, EC 2.7.1.11
   ATP + D-Tagatose 6-phosphate → ADP + H+ + D-Tagatose 1,6-biphosphate  (cytosol)
   Genes: ((WIM_RS11880 or WP_000091263.1) and unknown gene) or WIM_RS03135 or (WIM_RS19640 or WP_000053414.1)
   MetaNetX MNXR4173

Subsystem: Glycolysis/gluconeogenesis